Glycolysis/gluconeogenesis in Acinetobacter baumannii W7282
Subsystem of AGORA2 Acinetobacter baumannii W7282, a genome-scale metabolic model of Acinetobacter baumannii W7282, version 2.01. It holds 23 reactions and 36 genes.

1. alcohol dehydrogenase (ethanol), EC 1.1.1.1, 1.1.1.71
   Ethanol + Nicotinamide adenine dinucleotide <-> Acetaldehyde + proton + Nicotinamide adenine dinucleotide - reduced  (cytosol)
   Genes: W7282_RS0102045 or W7282_RS0110865 or W7282_RS0109535 or W7282_RS0107810 or W7282_RS0112250 or W7282_RS0111895
   Rhea 25293; KEGG R00754; MetaNetX MNXR95725

2. Aldehyde Dehydrogenase (Acetaldehyde, NAD), EC 1.2.1.3, 1.2.1.5
   Acetaldehyde + Water + Nicotinamide adenine dinucleotide -> Acetate + 2 proton + Nicotinamide adenine dinucleotide - reduced  (cytosol)
   Genes: W7282_RS0111475 or W7282_RS0109830 or W7282_RS0117680 or W7282_RS0108540 or W7282_RS0107825 or W7282_RS0109590 or W7282_RS0103130 or W7282_RS0108875
   Rhea 25297; KEGG R00710; MetaNetX MNXR95749

3. Acetyl Coenzyme A Synthetase, EC 6.2.1.1
   Acetate + ATP + Coenzyme A -> Acetyl-CoA + AMP + Diphosphate  (cytosol)
   Genes: W7282_RS0101410
   Rhea 23179; KEGG R00235; MetaNetX MNXR95413

4. pyruvate dehydrogenase (dihydrolipoamide) reversible, EC 2.3.1.12
   S-Acetyldihydrolipoamide + Coenzyme A <-> Acetyl-CoA + dihydrolipoamide  (cytosol)
   Genes: W7282_RS0101500 or W7282_RS0113985
   MetaNetX MNXR55828

5. pyruvate dehydrogenase (dihydrolipoamide dehydrogenase), EC 1.8.1.4
   dihydrolipoamide + Nicotinamide adenine dinucleotide -> proton + lipoamide + Nicotinamide adenine dinucleotide - reduced  (cytosol)
   Genes: W7282_RS0119010 or W7282_RS0110775 or W7282_RS0113980
   MetaNetX MNXR55548

6. Thiamin diphosphate carboxylase
   Acetaldehyde + Thiamine diphosphate <-> Hydroxy ethyl Thiamin diphosphate  (cytosol)
   Genes: W7282_RS0109820
   MetaNetX MNXR73687

7. aldehyde dehydrogenase D glyceraldehyde NAD
   D-Glyceraldehyde + Water + Nicotinamide adenine dinucleotide -> D-glycerate + 2 proton + Nicotinamide adenine dinucleotide - reduced  (cytosol)
   Genes: W7282_RS0108875 or W7282_RS0103130 or W7282_RS0117680 or W7282_RS0109830 or W7282_RS0111475 or W7282_RS0109590 or W7282_RS0107825 or W7282_RS0108540

8. Enolase, EC 4.2.1.11
   D-Glycerate 2-phosphate <-> Water + Phosphoenolpyruvate  (cytosol)
   Genes: 981329.3.1449_3.peg
   Rhea 10167; KEGG R00658; MetaNetX MNXR97932

9. Pyruvate Kinase, EC 2.7.1.40
   ADP + proton + Phosphoenolpyruvate -> ATP + Pyruvate  (cytosol)
   Rhea 18160; KEGG R00200; MetaNetX MNXR103371

10. L-Lactate Dehydrogenase, EC 1.1.1.27
   L-lactate + Nicotinamide adenine dinucleotide <-> proton + Nicotinamide adenine dinucleotide - reduced + Pyruvate  (cytosol)
   Genes: W7282_RS0104935
   Rhea 23447; KEGG R00703; MetaNetX MNXR101040

11. phosphoenolpyruvate synthase, EC 2.7.9.2
   ATP + Water + Pyruvate -> AMP + 2 proton + Phosphoenolpyruvate + hydrogenphosphate  (cytosol)
   Genes: W7282_RS0108145
   MetaNetX MNXR4414

12. Fructose-Bisphosphate Aldolase, EC 4.1.2.13
   D-Fructose 1,6-bisphosphate <-> Dihydroxyacetone phosphate + Glyceraldehyde 3-phosphate  (cytosol)
   Genes: 981329.3.3482_5.peg
   Rhea 14732; KEGG R01068; MetaNetX MNXR99459

13. Triose-Phosphate Isomerase, EC 5.3.1.1
   Dihydroxyacetone phosphate <-> Glyceraldehyde 3-phosphate  (cytosol)
   Genes: 981329.3.723_45.peg
   KEGG R01015; MetaNetX MNXR104918

14. Glyceraldehyde-3-Phosphate Dehydrogenase, EC 1.2.1.12, 1.2.1.59
   Glyceraldehyde 3-phosphate + Nicotinamide adenine dinucleotide + hydrogenphosphate <-> 3-Phospho-D-glyceroyl phosphate + proton + Nicotinamide adenine dinucleotide - reduced  (cytosol)
   Genes: 981329.3.3158_11.peg or 981329.3.771_13.peg
   Rhea 10303; KEGG R01061; MetaNetX MNXR100040

15. D-Glyceraldehyde-3-phosphate:NADP+ oxidoreductase(phosphorylating), EC 1.2.1.13, 1.2.1.59
   Glyceraldehyde 3-phosphate + Nicotinamide adenine dinucleotide phosphate + hydrogenphosphate <-> 3-Phospho-D-glyceroyl phosphate + proton + Nicotinamide adenine dinucleotide phosphate - reduced  (cytosol)
   Genes: 981329.3.1277_15.peg or 981329.3.771_13.peg
   MetaNetX MNXR50925

16. Phosphoglycerate Kinase, EC 2.7.2.3
   3-Phospho-D-glycerate + ATP <-> 3-Phospho-D-glyceroyl phosphate + ADP  (cytosol)
   Genes: 981329.3.3484_30.peg
   Rhea 14804; KEGG R01512; MetaNetX MNXR102538

17. Fructose-Bisphosphatase, EC 3.1.3.11
   D-Fructose 1,6-bisphosphate + Water -> D-Fructose 6-phosphate + hydrogenphosphate  (cytosol)
   Genes: 981329.3.1214_8.peg
   MetaNetX MNXR99465

18. beta-D-Glucose 6-phosphate ketol-isomerase, EC 5.3.1.9
   beta-D-glucose 6-phosphate <-> D-Fructose 6-phosphate  (cytosol)
   Genes: W7282_RS0104910
   MetaNetX MNXR82946

19. Glucose-6-Phosphate Isomerase, EC 5.3.1.9
   D-Glucose 6-phosphate <-> D-Fructose 6-phosphate  (cytosol)
   Genes: 981329.3.954_27.peg
   MetaNetX MNXR102535

20. Phosphoenolpyruvate Carboxykinase (GTP), EC 4.1.1.32
   GTP + Oxaloacetate -> Carbon dioxide + GDP + Phosphoenolpyruvate  (cytosol)
   Genes: 981329.3.2351_21.peg
   MetaNetX MNXR69652

21. Phosphoglycerate Mutase, EC 5.4.2.1, 5.4.2.11, 5.4.2.12
   D-Glycerate 2-phosphate <-> 3-Phospho-D-glycerate  (cytosol)
   Genes: 981329.3.2008_34.peg
   Rhea 15904; KEGG R01518; MetaNetX MNXR102547

22. Phosphoglucomutase, EC 5.4.2.2, 5.4.2.5, 5.4.2.8
   D-Glucose 1-phosphate <-> D-Glucose 6-phosphate  (cytosol)
   Genes: W7282_RS0110435
   KEGG R08639; MetaNetX MNXR102548

23. alpha-D-Glucose 6-phosphate ketol-isomerase, EC 5.3.1.9
   D-Glucose 6-phosphate <-> beta-D-glucose 6-phosphate  (cytosol)
   Genes: W7282_RS0104910
   MetaNetX MNXR69084